Citric acid cycle in Acinetobacter baumannii AB307 0294
Subsystem of AGORA2 Acinetobacter baumannii AB307 0294, a genome-scale metabolic model of Acinetobacter baumannii AB307 0294, version 2.01. It holds 21 reactions and 23 genes.

1. succinate dehyrdogenase, EC 1.3.99.1
   FADH2 + Ubiquinone-8 <=> FAD + Ubiquinol-8  (cytosol)
   Genes: (ABBFA_RS03830 and ABBFA_RS03825) or ABBFA_RS03815 or ABBFA_RS03820
   MetaNetX MNXR84240

2. 3-Carboxy-1-hydroxypropyl-ThPP:lipoamide, EC 1.2.4.2
   3-Carboxy-1-hydroxypropyl-ThPP + lipoamide <=> S-Succinyldihydrolipoamide + Thiamine diphosphate  (cytosol)
   Genes: 557600.4.730_11.peg or 557600.4.731_12.peg or 557600.4.732_13.peg
   MetaNetX MNXR79613

3. 2-oxoglutarate dehydrogenase, EC 1.2.4.2
   2-Oxoglutarate + H+ + Thiamine diphosphate => 3-Carboxy-1-hydroxypropyl-ThPP + CO2  (cytosol)
   Genes: 557600.4.730_11.peg or 557600.4.731_12.peg or 557600.4.732_13.peg
   MetaNetX MNXR70375

4. aconitase (half-reaction A, Citrate hydro-lyase), EC 4.2.1.3
   Citrate <=> cis-Aconitate + H2O  (cytosol)
   Genes: ABBFA_RS06630 or (ABBFA_RS06630 and ABBFA_RS14895)
   MetaNetX MNXR443

5. aconitase (half-reaction B, Isocitrate hydro-lyase), EC 4.2.1.3
   cis-Aconitate + H2O <=> Isocitrate  (cytosol)
   Genes: ABBFA_RS06630 or (ABBFA_RS14895 and ABBFA_RS06630)
   MetaNetX MNXR30609

6. Isocitrate Dehydrogenase (NADP), EC 1.1.1.42
   Isocitrate + NADP+ => 2-Oxoglutarate + CO2 + NADPH  (cytosol)
   Genes: 557600.4.926_10.peg or 557600.4.926_10.peg or 557600.4.928_7.peg

7. Isocitrate lyase, EC 4.1.3.1
   Isocitrate => glyoxylate + Succinate  (cytosol)
   Genes: 557600.4.2511_41.peg
   MetaNetX MNXR31733

8. succinate dehydrogenase
   FAD + Succinate => FADH2 + Fumarate  (cytosol)

9. fumarate reductase, EC 1.3.99.1
   Fumarate + Ubiquinol-8 => Ubiquinone-8 + Succinate  (cytosol)

10. succinate dehydrogenase (irreversible), EC 1.3.5.2
   Ubiquinone-8 + Succinate => Fumarate + Ubiquinol-8  (cytosol)
   Genes: 557600.4.725_29.peg or 557600.4.726_33.peg
   MetaNetX MNXR69008

11. Fumarase, EC 4.2.1.2
   Fumarate + H2O <=> L-malate  (cytosol)
   Genes: 557600.4.1402_36.peg or 557600.4.2951_34.peg
   Rhea 12463; KEGG R01082; MetaNetX MNXR99705

12. (S)-Malate:FAD oxidoreductase, irreversible
   FAD + L-malate => FADH2 + Oxaloacetate  (cytosol)
   Genes: ABBFA_RS13310

13. citrate synthase, EC 2.3.3.1, 2.3.3.16, 2.3.3.3
   Acetyl-CoA + H2O + Oxaloacetate => Citrate + CoA + H+  (cytosol)

14. Oxaloacetate synthase, reversible, EC 2.3.3.1, 2.3.3.3, 4.1.3.7
   Citrate + CoA + H+ <=> Acetyl-CoA + H2O + Oxaloacetate  (cytosol)
   Genes: 557600.4.724.peg
   MetaNetX MNXR1298

15. Malate Dehydrogenase, EC 1.1.1.299, 1.1.1.37
   L-malate + NAD+ <=> H+ + NADH + Oxaloacetate  (cytosol)
   Genes: 557600.4.471_38.peg
   Rhea 21435; KEGG R00342; MetaNetX MNXR101439

16. Malate dehydrogenase (ubiquinone 8 as acceptor), EC 1.1.5.4
   L-malate + Ubiquinone-8 => Oxaloacetate + Ubiquinol-8  (cytosol)
   Genes: 557600.4.2596_40.peg
   MetaNetX MNXR69427

17. Malate dehydrogenase (menaquinone 8 as acceptor), EC 1.1.5.4
   L-malate + Menaquinone 8 => Menaquinol 8 + Oxaloacetate  (cytosol)
   Genes: 557600.4.2596_40.peg
   MetaNetX MNXR26688

18. malic enzyme (NAD), EC 1.1.1.38
   L-malate + NAD+ => CO2 + NADH + Pyruvate  (cytosol)
   Genes: ABBFA_RS16770
   MetaNetX MNXR3470

19. succinate dehydrogenase (irreversible) (menaquinone8)
   Menaquinone 8 + Succinate => Fumarate + Menaquinol 8  (cytosol)
   Genes: 557600.4.725_29.peg or 557600.4.726_33.peg

20. succinyl-CoA synthetase (ADP-forming), EC 6.2.1.5
   ATP + CoA + Succinate <=> ADP + phosphate + Succinyl-CoA  (cytosol)
   Genes: 557600.4.733_21.peg or 557600.4.734_20.peg
   MetaNetX MNXR4958

21. succinyl-CoA:enzyme N6-(dihydrolipoyl)lysine S-succinyltransferase, irreversible
   dihydrolipoamide + Succinyl-CoA => S-Succinyldihydrolipoamide + CoA  (cytosol)
   Genes: 557600.4.730_11.peg or 557600.4.731_12.peg or 557600.4.732_13.peg